One subsystem of Lactobacillus salivarius strain CCuG47825 (Tjmoutinho/Lactobacillus), a genome-scale metabolic model of Ligilactobacillus salivarius: 18 reactions and 5 genes.
The model file names no subsystems; reactions are grouped by the subsystem or pathway that their identifiers have in BiGG, VMH, KEGG or MetaCyc, so a group may be only a fragment of its pathway.

1. Dodecanoyl-[acyl-carrier protein]:malonyl-CoA C-acyltransferase(decarboxylating, oxoacyl- and enoyl-reducing), EC 1.3.1.9, 2.3.1.86
   NADH + 2 H+ + (2E)-Dodecenoyl-[acp] -> NAD + Dodecanoyl-ACP  (cytosol)
   Genes: 1624__SBML_DOT>SBML_DOT__peg_._469

2. dodecanoyl-[acyl-carrier-protein]:malonyl-[acyl-carrier-protein] C-acyltransferase (decarboxylating), EC 2.3.1.179, 2.3.1.180, 2.3.1.41
   Dodecanoyl-ACP + Malonyl-acyl-carrierprotein- -> CO2 + 3-oxotetradecanoyl-acp + ACP  (cytosol)
   Genes: (1624__SBML_DOT>SBML_DOT__peg_._1330 or 1624__SBML_DOT>SBML_DOT__peg_._459) and 1624__SBML_DOT>SBML_DOT__peg_._463

3. [Acyl-carrier-protein] acetyltransferase
   CoA + H+ + hexadecanoyl-acp <-> Palmitoyl-CoA + ACP  (cytosol)
   Genes: 1624__SBML_DOT>SBML_DOT__peg_._461

4. Malonyl-CoA:[acyl-carrier-protein] S-malonyltransferase, EC 2.3.1.39, 2.3.1.85, 2.3.1.86
   H+ + Malonyl-CoA + ACP <-> CoA + Malonyl-acyl-carrierprotein-  (cytosol)
   Genes: 1624__SBML_DOT>SBML_DOT__peg_._461

5. butyryl-[acyl-carrier protein]:malonyl-[acyl-carrier-protein] C-acyltransferase (decarboxylating), EC 2.3.1.179, 2.3.1.180, 2.3.1.41
   Butyryl-ACP + Malonyl-acyl-carrierprotein- -> CO2 + 3-Oxohexanoyl-[acp] + ACP  (cytosol)
   Genes: (1624__SBML_DOT>SBML_DOT__peg_._1330 or 1624__SBML_DOT>SBML_DOT__peg_._459) and 1624__SBML_DOT>SBML_DOT__peg_._463

6. acetyl-CoA:[acyl-carrier-protein] S-acetyltransferase, EC 2.3.1.179, 2.3.1.180, 2.3.1.38
   Acetyl-CoA + ACP <-> CoA + Acetyl-ACP  (cytosol)
   Genes: (1624__SBML_DOT>SBML_DOT__peg_._1330 or 1624__SBML_DOT>SBML_DOT__peg_._459) and 1624__SBML_DOT>SBML_DOT__peg_._463

7. Acyl-[acyl-carrier-protein]:malonyl-[acyl-carrier-protein] C-acyltransferase (decarboxylating), EC 2.3.1.179, 2.3.1.180, 2.3.1.41
   Malonyl-acyl-carrierprotein- + Acetyl-ACP -> CO2 + Acetoacetyl-ACP + ACP  (cytosol)
   Genes: (1624__SBML_DOT>SBML_DOT__peg_._1330 or 1624__SBML_DOT>SBML_DOT__peg_._459) and 1624__SBML_DOT>SBML_DOT__peg_._463

8. hexanoyl-[acyl-carrier protein]:malonyl-[acyl-carrier-protein] C-acyltransferase (decarboxylating), EC 2.3.1.179, 2.3.1.180, 2.3.1.41
   H+ + Hexanoyl-ACP + Malonyl-acyl-carrierprotein- -> CO2 + 3-oxooctanoyl-acp + ACP  (cytosol)
   Genes: (1624__SBML_DOT>SBML_DOT__peg_._1330 or 1624__SBML_DOT>SBML_DOT__peg_._459) and 1624__SBML_DOT>SBML_DOT__peg_._463

9. Decanoyl-[acyl-carrier protein]:malonyl-[acyl-carrier-protein] C-acyltransferase (decarboxylating), EC 2.3.1.179, 2.3.1.180, 2.3.1.41
   Decanoyl-ACP + Malonyl-acyl-carrierprotein- -> CO2 + 3-oxododecanoyl-acp + ACP  (cytosol)
   Genes: (1624__SBML_DOT>SBML_DOT__peg_._1330 or 1624__SBML_DOT>SBML_DOT__peg_._459) and 1624__SBML_DOT>SBML_DOT__peg_._463

10. Tetradecanoyl-[acyl-carrier protein]:malonyl-[acyl-carrier-protein] C-acyltransferase (decarboxylating), EC 2.3.1.179, 2.3.1.180, 2.3.1.41
   Myristoyl-ACP + Malonyl-acyl-carrierprotein- -> CO2 + 3-oxohexadecanoyl-acp + ACP  (cytosol)
   Genes: (1624__SBML_DOT>SBML_DOT__peg_._1330 or 1624__SBML_DOT>SBML_DOT__peg_._459) and 1624__SBML_DOT>SBML_DOT__peg_._463

11. Octanoyl-[acyl-carrier protein]:malonyl-[acyl-carrier-protein] C-acyltransferase (decarboxylating), EC 2.3.1.179, 2.3.1.180, 2.3.1.41
   Octanoyl-ACP + Malonyl-acyl-carrierprotein- -> CO2 + 3-oxodecanoyl-acp + ACP  (cytosol)
   Genes: (1624__SBML_DOT>SBML_DOT__peg_._1330 or 1624__SBML_DOT>SBML_DOT__peg_._459) and 1624__SBML_DOT>SBML_DOT__peg_._463

12. Decanoyl-[acyl-carrier protein]:malonyl-CoA C-acyltransferase(decarboxylating, oxoacyl- and enoyl-reducing), EC 1.3.1.9, 2.3.1.86
   NADH + 2 H+ + (2E)-Decenoyl-[acp] -> NAD + Decanoyl-ACP  (cytosol)
   Genes: 1624__SBML_DOT>SBML_DOT__peg_._469

13. Butyryl-[acyl-carrier protein]:malonyl-CoA C-acyltransferase(decarboxylating, oxoacyl- and enoyl-reducing), EC 1.3.1.9, 2.3.1.86
   NADH + 2 H+ + But-2-enoyl-[acyl-carrier protein] -> NAD + Butyryl-ACP  (cytosol)
   Genes: 1624__SBML_DOT>SBML_DOT__peg_._469

14. rxn07579, EC 1.3.1.-, 1.3.1.9
   NADH + H+ + (2E)-Octadecenoyl-[acp] <-> NAD + Stearoyl-[acyl-carrier protein]  (cytosol)
   Genes: 1624__SBML_DOT>SBML_DOT__peg_._469

15. Octanoyl-[acyl-carrier protein]:malonyl-CoA C-acyltransferase(decarboxylating, oxoacyl- and enoyl-reducing), EC 1.3.1.9, 2.3.1.86
   NADH + H+ + (2E)-Octenoyl-[acp] -> NAD + Octanoyl-ACP  (cytosol)
   Genes: 1624__SBML_DOT>SBML_DOT__peg_._469

16. Hexadecanoyl-[acyl-carrier protein]:malonyl-CoA C-acyltransferase(decarboxylating, oxoacyl- and enoyl-reducing), EC 1.3.1.9, 2.3.1.86
   NADH + H+ + (2E)-Hexadecenoyl-[acp] -> NAD + hexadecanoyl-acp  (cytosol)
   Genes: 1624__SBML_DOT>SBML_DOT__peg_._469

17. Tetradecanoyl-[acyl-carrier protein]:malonyl-CoA C-acyltransferase(decarboxylating, oxoacyl- and enoyl-reducing), EC 1.3.1.9, 2.3.1.86
   NADH + 2 H+ + (2E)-Tetradecenoyl-[acp] -> NAD + Myristoyl-ACP  (cytosol)
   Genes: 1624__SBML_DOT>SBML_DOT__peg_._469

18. Hexanoyl-[acyl-carrier protein]:malonyl-CoA C-acyltransferase(decarboxylating, oxoacyl- and enoyl-reducing), EC 1.3.1.9, 2.3.1.86
   NADH + H+ + (2E)-Hexenoyl-[acp] -> NAD + Hexanoyl-ACP  (cytosol)
   Genes: 1624__SBML_DOT>SBML_DOT__peg_._469

Genes: 1624__SBML_DOT>SBML_DOT__peg_._1330, 1624__SBML_DOT>SBML_DOT__peg_._459, 1624__SBML_DOT>SBML_DOT__peg_._463, 1624__SBML_DOT>SBML_DOT__peg_._469, 1624__SBML_DOT>SBML_DOT__peg_._461

Subsystem: Fatty acid biosynthesis